Cell Envelope Biosynthesis, O antigen Biosynthesis in an organism or community that the file does not name
Subsystem of 795 (SBRG/Pseudomonas_putida_GEMs), a genome-scale metabolic model of an organism or community that the file does not name. It holds 7 reactions and 9 genes.
The model file names no subsystems; reactions are grouped by the subsystem or pathway that their identifiers have in BiGG, VMH, KEGG or MetaCyc, so a group may be only a fragment of its pathway.

- UDP-N-acetyl-D-glucosamine → H2O + UDP 2 acetamido 2 6 dideoxy D xylo 4 hexulose in the cytosol. UDP D GlcNAc 4 6 dehydratase, encoded by PP_1805.
- H+ + Nicotinamide adenine dinucleotide - reduced + UDP 2 acetamido 2 6 dideoxy D xylo 4 hexulose → Nicotinamide adenine dinucleotide + UDP 2 acetamido 2 deoxy D quinovose in the cytosol. UDP 2 acetamido 2 6 dideoxy D xylo 4 hexulose, encoded by PP_1803.
- Undecaprenyl phosphate + UDP 2 acetamido 2 deoxy D quinovose → UMP + Undecaprenyl diphospho 2 acetamido 2 deoxy D quinovose in the cytosol. UDP 2 acetamido 2 deoxy D quinovoseundecaprenylphosphate transferase, encoded by PP_1804.
- Undecaprenyl diphospho 2 acetamido 2 deoxy D quinovose [cytosol] → Undecaprenyl diphospho 2 acetamido 2 deoxy D quinovose [compartment p]. O specific antigen B band Pputida transport via flipase, no gene assigned.
- Lipopolysaccharide core Pputida + Undecaprenyl diphospho 2 acetamido 2 deoxy D quinovose → H+ + Lipopolysacharide LPS from P putida KT2440 + Undecaprenyl diphosphate in the compartment p. Pseudomonas LPS O antigen ligase periplasm, encoded by PP_4936.
- ATP [cytosol] + H2O [cytosol] + Lipopolysacharide LPS from P putida KT2440 [compartment p] → ADP [cytosol] + H+ [cytosol] + Lipopolysacharide LPS from P putida KT2440 [extracellular space] + Phosphate [cytosol]. P putida exopolysacharide LPS transport via ABC system periplasm to extracellular, encoded by PP_0954 and PP_0953 and PP_0955 and PP_0982 and PP_0983.
- H+ + Nicotinamide adenine dinucleotide phosphate - reduced + UDP 2 acetamido 2 6 dideoxy D xylo 4 hexulose → Nicotinamide adenine dinucleotide phosphate + UDP 2 acetamido 2 deoxy D quinovose in the cytosol. UDP 2 acetamido 2 6 dideoxy D xylo 4 hexulose, encoded by PP_1803.